Exchange and demand reactions in Collinsella aerofaciens ATCC 25986
Subsystem of Collinsella aerofaciens ATCC 25986 (cgj-tang/MAMBO_MCMC_run), a genome-scale metabolic model of Collinsella aerofaciens ATCC 25986. It holds 95 reactions.

Boundary reactions, extracellular, both ways: meso-2,6-Diaminoheptanedioate; acetate; Adenosylcobalamin; L-alanine; L-arabinose; L-argininium(1+); L-asparagine; L-aspartate(1-); calcium(2+); Cob(I)alamin; L-cysteinylglycine; Chloride; Co2+; Cu2+; L-cysteine; Fe2+; Fe3+; Formate; D-Fructose; D-Galactose; D-glucose; L-glutamine; L-glutamate(1-); Glycine; Glycerol; proton; Hydrogen; Water; L-histidine; Hypoxanthine; L-isoleucine; potassium; Lactose; L-leucine; L-lysinium(1+); Maltose; D-Mannose; L-methionine; magnesium; Mn2+; Sodium; Nicotinate; Ornithine; L-phenylalanine; hydrogenphosphate; (R)-Pantothenate; L-proline; Riboflavin; L-serine; sulfate; Sucrose; L-threonine; L-tryptophan; L-tyrosine; uracil; L-valine; Xanthine; Zinc.
Boundary reactions, extracellular, leaves the system: 2-Dehydro-3-deoxy-D-gluconate; acetaldehyde; L-alanyl-L-aspartate; L-alanyl-L-glutamine; L-alanyl-L-glutamate; L-alanylglycine; L-alanyl-L-histidine; L-alanyl-L-leucine; L-alanyl-L-threonine; Arbutin; Cob(II)alamin; Cadmium; carbon dioxide; ethanol; galactitol; Glycyl-L-asparagine; Glycyl-L-aspartate; Gly-Cys; Glycyl-L-glutamine; Glycyl-L-glutamate; Glycylleucine; Glycyl-L-methionine; Glycylphenylalanine; Glycylproline; Glycyl-L-tyrosine; Hg2+; (R)-lactate; (S)-lactate; L-methionyl-L-alanine; Ammonium; Nitrate; O2; Diphosphate; Salicin; Taurine; Urea.
Boundary reactions, cytosol, leaves the system: Produced biomass.